Path2Models BMID000000140926: Glycolysis / Gluconeogenesis
Organism: Geobacter metallireducens (strain GS-15 / ATCC 53774 / DSM 7210)
42 reactions and 77 genes.
The model assigns no subsystems; reactions are grouped by the KEGG pathway of their KEGG reaction, so a group may be only a fragment of its pathway. Arrows are two-way because the pipeline did not curate directions.

1. D-fructose-1,6-bisphosphate D-glyceraldehyde-3-phosphate-lyase (glycerone-phosphate-forming), EC 4.1.2.13
   D-fructofuranose 1,6-bisphosphate(4-) ⇌ D-glyceraldehyde 3-phosphate + glycerone phosphate  (intracellular)
   Genes: Gmet_1761 or Gmet_2383 or MetaCyc_GHNY_1788_MONOMER or MetaCyc_GHNY_2422_MONOMER
   KEGG R01068, R01070

2. D-glyceraldehyde-3-phosphate:NAD+ oxidoreductase (phosphorylating), EC 1.2.1.12, 1.2.1.13, 1.2.1.59
   H(+) + NADH(2-) + 3-phosphonato-D-glyceroyl phosphate(4-) ⇌ D-glyceraldehyde 3-phosphate + NAD(+) + phosphate  (intracellular)
   Genes: Gmet_1211 or Gmet_1946 or MetaCyc_GHNY_1226_MONOMER or MetaCyc_GHNY_1982_MONOMER
   KEGG R01061

3. D-glyceraldehyde-3-phosphate aldose-ketose-isomerase, EC 5.3.1.1
   glycerone phosphate ⇌ D-glyceraldehyde 3-phosphate  (intracellular)
   Genes: Gmet_1948 or MetaCyc_GHNY_1984_MONOMER
   KEGG R01015

4. D-glyceraldehyde 3-phosphate:NADP+ oxidoreductase, EC 1.2.1.9
   H2O + NADP(+) + D-glyceraldehyde 3-phosphate ⇌ 2 H(+) + 3-phospho-D-glycerate + NADPH  (intracellular)
   Genes: Gmet_0789 or Gmet_1045 or Gmet_2087 or Gmet_2289
   KEGG R01058

5. 2-Phospho-D-glycerate 2,3-phosphomutase, EC 5.4.2.1, 5.4.2.4
   3-phospho-D-glycerate ⇌ 2-phospho-D-glycerate  (intracellular)
   Genes: Gmet_1428 or Gmet_1653 or Gmet_3203 or MetaCyc_GHNY_471_MONOMER or MetaCyc_GHNY_1451_MONOMER or MetaCyc_GHNY_1680_MONOMER or MetaCyc_GHNY_3248_MONOMER
   KEGG R01518

6. 2-phospho-D-glycerate hydro-lyase (phosphoenolpyruvate-forming), EC 4.2.1.11
   H2O + phosphoenolpyruvate ⇌ 2-phospho-D-glycerate  (intracellular)
   Genes: Gmet_2372 or MetaCyc_GHNY_2411_MONOMER
   KEGG R00658

7. ATP:3-phospho-D-glycerate 1-phosphotransferase, EC 2.7.2.3
   3-phosphonato-D-glyceroyl phosphate(4-) + ADP ⇌ 3-phospho-D-glycerate + ATP  (intracellular)
   Genes: Gmet_1947 or MetaCyc_GHNY_1983_MONOMER
   KEGG R01512

8. D-glyceraldehyde-3-phosphate:ferredoxin oxidoreductase, EC 1.2.7.5, 1.2.7.6
   2 H(+) + 3-phospho-D-glycerate + 2 reduced ferredoxin ⇌ 2 oxidized ferredoxin + H2O + D-glyceraldehyde 3-phosphate  (intracellular)
   Genes: Gmet_1045 or Gmet_2087 or Gmet_2289 or Gmet_0789
   KEGG R07159

9. D-glyceraldehyde-3-phosphate:NADP+ oxidoreductase (phosphorylating), EC 1.2.1.13, 1.2.1.59
   H(+) + 3-phosphonato-D-glyceroyl phosphate(4-) + NADPH ⇌ NADP(+) + D-glyceraldehyde 3-phosphate + phosphate  (intracellular)
   Genes: Gmet_1211 or Gmet_1946
   KEGG R01063

10. Ethanol:NADP+ oxidoreductase, EC 1.1.1.1, 1.1.1.184, 1.1.1.191, 1.1.1.2, 1.1.1.21, 1.1.1.215, 1.1.1.263, 1.1.1.265, 1.1.1.283, 1.1.1.71, 1.1.1.72, 1.1.1.79, 1.1.1.91
   H(+) + NADPH + acetaldehyde ⇌ ethanol + NADP(+)  (intracellular)
   Genes: Gmet_1046
   KEGG R00746

11. ethanol:NAD+ oxidoreductase, EC 1.1.1.1, 1.1.1.6, 1.1.1.71, 1.1.1.78
   H(+) + NADH(2-) + acetaldehyde ⇌ ethanol + NAD(+)  (intracellular)
   Genes: Gmet_1046
   KEGG R00754

12. ethanol:cytochrome c oxidoreductase, EC 1.1.2.8
   2 H(+) + 2 ferrocytochrome c + acetaldehyde ⇌ 2 ferricytochrome c + ethanol  (intracellular)
   Genes: Gmet_1046
   KEGG R05198

13. ethanol:cytochrome c oxidoreductase, EC 1.1.2.7
   2 H(+) + 2 a reduced cytochrome cL + acetaldehyde ⇌ ethanol + 2 Cytochrome cL  (intracellular)
   Genes: Gmet_1046
   KEGG R09127

14. enzyme N6-(dihydrolipoyl)lysine:NAD+ oxidoreductase, EC 1.8.1.4
   H(+) + NADH(2-) + Enzyme N6-(lipoyl)lysine ⇌ dihydrolipoylprotein + NAD(+)  (intracellular)
   Genes: Gmet_1896 or Gmet_2764 or Gmet_1306 or Gmet_1307 or Gmet_1308 or Gmet_1309 or Gmet_1361 or Gmet_1362 or Gmet_1363 or Gmet_1364 or Gmet_2766 or Gmet_2769 or Gmet_2509 or Gmet_2510 or Gmet_2511 or Gmet_2752 or Gmet_2753 or Gmet_2760
   KEGG R07618

15. acetyl-CoA:enzyme N6-(dihydrolipoyl)lysine S-acetyltransferase, EC 2.3.1.12
   dihydrolipoylprotein + acetyl-CoA(4-) ⇌ CoA + [Dihydrolipoyllysine-residue acetyltransferase] S-acetyldihydrolipoyllysine  (intracellular)
   Genes: Gmet_2511 or Gmet_2752 or Gmet_1896 or Gmet_2509 or Gmet_2510 or Gmet_2753 or Gmet_2760 or Gmet_2764
   KEGG R02569

16. R03270, EC 1.2.4.1
   H(+) + [Dihydrolipoyllysine-residue acetyltransferase] S-acetyldihydrolipoyllysine + Thiamine diphosphate ⇌ 2-Hydroxyethyl-ThPP + Enzyme N6-(lipoyl)lysine  (intracellular)
   Genes: Gmet_2509 or Gmet_2510 or Gmet_2753 or Gmet_2760 or Gmet_1896 or Gmet_2511 or Gmet_2752 or Gmet_2764
   KEGG R03270

17. pyruvate:thiamin diphosphate acetaldehydetransferase (decarboxylating), EC 1.2.4.1, 2.2.1.6, 4.1.1.1
   H(+) + H(+) + pyruvate + Thiamine diphosphate ⇌ CO(2) + 2-Hydroxyethyl-ThPP  (intracellular)
   Genes: Gmet_2509 or Gmet_2510 or Gmet_2753 or Gmet_2760 or Gmet_1260 or Gmet_1261 or Gmet_1896 or Gmet_2511 or Gmet_2752 or Gmet_2764
   KEGG R00014

18. GTP:oxaloacetate carboxy-lyase (adding GTP;phosphoenolpyruvate-forming), EC 4.1.1.32
   H(+) + oxaloacetate + GTP ⇌ CO(2) + GDP(2-) + phosphoenolpyruvate  (intracellular)
   Genes: Gmet_2638 or Gmet_0304 or Gmet_3169 or MetaCyc_GHNY_2676_MONOMER
   KEGG R00431

19. ITP:oxaloacetate carboxy-lyase (adding ITP; phosphoenolpyruvate-forming), EC 4.1.1.32, 4.1.1.49
   H(+) + CO(2) + phosphoenolpyruvate + IDP ⇌ ITP(3-) + oxaloacetate  (intracellular)
   Genes: Gmet_2638 or Gmet_0304 or Gmet_3169
   KEGG R00726

20. ATP:oxaloacetate carboxy-lyase (transphosphorylating;phosphoenolpyruvate-forming), EC 4.1.1.49
   CO(2) + ADP + phosphoenolpyruvate ⇌ ATP + oxaloacetate  (intracellular)
   Genes: Gmet_3169 or Gmet_0304 or Gmet_2638 or MetaCyc_GHNY_3214_MONOMER
   KEGG R00341

21. pyruvate:ferredoxin 2-oxidoreductase (CoA-acetylating), EC 1.2.7.-, 1.2.7.1
   H(+) + CO(2) + reduced ferredoxin + acetyl-CoA(4-) ⇌ CoA + oxidized ferredoxin + pyruvate  (intracellular)
   Genes: Gmet_1896 or Gmet_2509 or Gmet_2510 or Gmet_2511 or Gmet_2752 or Gmet_2753 or Gmet_2760 or Gmet_2764 or Gmet_3419 or MetaCyc_GHNY_1325_MONOMER
   KEGG R01196

22. ATP:pyruvate 2-O-phosphotransferase, EC 2.7.1.40
   pyruvate + ATP ⇌ H(+) + ADP + phosphoenolpyruvate  (intracellular)
   Genes: Gmet_0122 or Gmet_2686 or Gmet_0770 or Gmet_2100 or Gmet_2101 or MetaCyc_GHNY_123_MONOMER
   KEGG R00200

23. (S)-Lactate:NAD+ oxidoreductase, EC 1.1.1.27
   H(+) + NADH(2-) + pyruvate ⇌ (S)-lactate + NAD(+)  (intracellular)
   Genes: MetaCyc_GHNY_1380_MONOMER
   KEGG R00703

24. Acetaldehyde:NAD+ oxidoreductase, EC 1.17.1.4, 1.2.1.18, 1.2.1.19, 1.2.1.21, 1.2.1.22, 1.2.1.24, 1.2.1.28, 1.2.1.3, 1.2.1.31, 1.2.1.32, 1.2.1.36, 1.2.1.39, 1.2.1.41, 1.2.1.46, 1.2.1.47, 1.2.1.48, 1.2.1.5, 1.2.1.69, 1.2.1.8, 1.5.1.12
   H2O + acetaldehyde + NAD(+) ⇌ 2 H(+) + NADH(2-) + acetate  (intracellular)
   Genes: MetaCyc_GHNY_796_MONOMER or MetaCyc_GHNY_2169_MONOMER
   KEGG R00710

25. Acetate:CoA ligase (AMP-forming), EC 6.2.1.1
   diphosphate(3-) + AMP + acetyl-CoA(4-) ⇌ CoA + acetate + ATP  (intracellular)
   Genes: Gmet_2340 or MetaCyc_GHNY_2379_MONOMER
   KEGG R00235

26. Acetate:CoA ligase (ADP-forming), EC 6.2.1.13
   CoA + acetate + ATP ⇌ acetyl-CoA(4-) + ADP + phosphate  (intracellular)
   Genes: Gmet_2340
   KEGG R00229

27. ATP:D-fructose-6-phosphate 1-phosphotransferase, EC 2.7.1.11
   H(+) + D-fructofuranose 1,6-bisphosphate(4-) + ADP ⇌ ATP + beta-D-fructofuranose 6-phosphate(2-)  (intracellular)
   Genes: Gmet_0938 or Gmet_1640 or Gmet_1921 or MetaCyc_GHNY_946_MONOMER or MetaCyc_GHNY_1665_MONOMER
   KEGG R00756, R04779

28. D-Fructose-1,6-bisphosphate 1-phosphohydrolase, EC 3.1.3.11
   H2O + D-fructofuranose 1,6-bisphosphate(4-) ⇌ beta-D-fructofuranose 6-phosphate(2-) + phosphate  (intracellular)
   Genes: Gmet_1921 or Gmet_0938 or Gmet_1640 or MetaCyc_GHNY_1957_MONOMER
   KEGG R00762, R04780

29. alpha-D-Glucose 6-phosphate ketol-isomerase, EC 5.3.1.9
   beta-D-fructofuranose 6-phosphate(2-) ⇌ alpha-D-glucose 6-phosphate(2-)  (intracellular)
   Genes: Gmet_2458 or MetaCyc_GHNY_2497_MONOMER
   KEGG R02740

30. alpha-D-Glucose 6-phosphate ketol-isomerase, EC 5.1.3.15, 5.3.1.9
   alpha-D-glucose 6-phosphate(2-) ⇌ beta-D-glucose 6-phosphate(2-)  (intracellular)
   Genes: Gmet_2458
   KEGG R02739

31. D-glucose-6-phosphate aldose-ketose-isomerase, EC 5.3.1.9
   beta-D-fructofuranose 6-phosphate(2-) ⇌ beta-D-glucose 6-phosphate(2-)  (intracellular)
   Genes: Gmet_2458 or MetaCyc_GHNY_2497_MONOMER
   KEGG R00771, R03321

32. ATP:beta-D-glucose 6-phosphotransferase, EC 2.7.1.1, 2.7.1.2
   H(+) + beta-D-glucose 6-phosphate(2-) + ADP ⇌ beta-D-glucose + ATP  (intracellular)
   Genes: Gmet_1639 or MetaCyc_GHNY_1664_MONOMER
   KEGG R01600

33. Polyphosphate:D-glucose 6-phosphotransferase, EC 2.7.1.63
   beta-D-glucose + an oligophosphate ⇌ an oligophosphate + beta-D-glucose 6-phosphate(2-)  (intracellular)
   Genes: Gmet_1639
   KEGG R02187

34. Polyphosphate:D-glucose 6-phosphotransferase, EC 2.7.1.63
   an oligophosphate + alpha-D-glucose ⇌ an oligophosphate + alpha-D-glucose 6-phosphate(2-)  (intracellular)
   Genes: Gmet_1639
   KEGG R02189

35. ATP:alpha-D-glucose 6-phosphotransferase, EC 2.7.1.1, 2.7.1.2
   H(+) + alpha-D-glucose 6-phosphate(2-) + ADP ⇌ ATP + alpha-D-glucose  (intracellular)
   Genes: Gmet_1639
   KEGG R01786

36. alpha-D-Glucose 6-phosphate phosphohydrolase, EC 3.1.3.9
   H2O + alpha-D-glucose 6-phosphate(2-) ⇌ phosphate + alpha-D-glucose  (intracellular)
   Genes: Gmet_1639
   KEGG R01788

37. ADP:D-glucose 6-phosphotransferase, EC 2.7.1.147
   H(+) + AMP + alpha-D-glucose 6-phosphate(2-) ⇌ ADP + alpha-D-glucose  (intracellular)
   Genes: Gmet_1639
   KEGG R09085

38. D-glucose 1-epimerase, EC 5.1.3.3
   beta-D-glucose ⇌ alpha-D-glucose  (intracellular)
   KEGG R01602

39. alpha-D-Glucose 1-phosphate 1,6-phosphomutase, EC 5.4.2.10, 5.4.2.2, 5.4.2.5, 5.4.2.6, 5.4.2.8
   alpha-D-glucose 6-phosphate(2-) ⇌ alpha-D-glucose 1-phosphate(2-)  (intracellular)
   Genes: MetaCyc_GHNY_136_MONOMER or MetaCyc_GHNY_998_MONOMER or MetaCyc_GHNY_3223_MONOMER
   KEGG R00959

40. ADP:D-glucose 6-phosphotransferase, EC 2.7.1.147
   H(+) + AMP + beta-D-glucose 6-phosphate(2-) ⇌ beta-D-glucose + ADP  (intracellular)
   Genes: Gmet_1639
   KEGG R09086

41. ADP:D-fructose-6-phosphate 1-phosphotransferase, EC 2.7.1.146
   H(+) + AMP + D-fructofuranose 1,6-bisphosphate(4-) ⇌ ADP + beta-D-fructofuranose 6-phosphate(2-)  (intracellular)
   Genes: Gmet_0938 or Gmet_1640 or Gmet_1921
   KEGG R05805, R09084

42. 3-phospho-D-glycerate 1,2-phosphomutase, EC 5.4.2.1, 5.4.2.4
   H(+) + 2,3-bisphosphonato-D-glycerate(5-) ⇌ 3-phosphonato-D-glyceroyl phosphate(4-)  (intracellular)
   Genes: MetaCyc_GHNY_471_MONOMER
   KEGG R01662